AGORA 1.03 Atopobium rimae ATCC 49626: Lipopolysaccharide biosynthesis
Organism: Atopobium rimae ATCC 49626
29 reactions and 2 genes.

- D-Arabinose + pyruvate => 3-Deoxy-D-manno-2-octulosonate in the cytosol. 3-Deoxy-D-manno-octulosonate synthase, encoded by unknown gene.
- CTP + 3-Deoxy-D-manno-2-octulosonate => CMP-3-deoxy-D-manno-octulosonate + Diphosphate in the cytosol. 3-deoxy-manno-octulosonate cytidylyltransferase (EC 2.7.7.38), encoded by g.2245.peg.503.
- CMP-3-deoxy-D-manno-octulosonate + KDO-lipid IV(A) <=> CMP + H+ + KDO(2)-lipid IV(A) in the cytosol. 3-deoxy-D-manno-octulosonic acid transferase, encoded by unknown gene.
- Dodecanoyl-ACP (n-C12:0ACP) + KDO(2)-lipid IV(A) => acyl carrier protein + KDO(2)-lipid IV(A) with laurate in the cytosol. Endotoxin Synthesis (lauroyl transferase) (EC 2.3.1.241), encoded by unknown gene.
- KDO(2)-lipid IV(A) with laurate + Myristoyl-ACP (n-C14:0ACP) => acyl carrier protein + KDO(2)-lipid (A) in the cytosol. Endotoxin Synthesis (myristoyl transferase) (EC 2.3.1.243), encoded by unknown gene.
- ADP-L-glycero-D-manno-heptose + KDO(2)-lipid (A) => ADP + H+ + heptosyl-kdo2-lipidA in the cytosol. heptosyltransferase I (LPS core synthesis) (EC 2.4), encoded by unknown gene.
- ADP-L-glycero-D-manno-heptose + heptosyl-kdo2-lipidA => ADP + H+ + heptosyl-heptosyl-kdo2-lipidA in the cytosol. heptosyltransferase II (LPS core synthesis) (EC 2), encoded by unknown gene.
- ATP + heptosyl-heptosyl-kdo2-lipidA => ADP + H+ + phospho-heptosyl-heptosyl-kdo2-lipidA in the cytosol. LPS heptose kinase I (LPS core synthesis), encoded by unknown gene.
- ADP-L-glycero-D-manno-heptose + phospho-heptosyl-heptosyl-kdo2-lipidA => ADP + H+ + heptosyl-phospho-heptosyl-heptosyl-kdo2-lipidA in the cytosol. heptosyltransferase III (LPS core synthesis), encoded by unknown gene.
- ATP + heptosyl-phospho-heptosyl-heptosyl-kdo2-lipidA => ADP + H+ + phospho-heptosyl-phospho-heptosyl-heptosyl-kdo2-lipidA in the cytosol. LPS heptose kinase II (LPS core synthesis), encoded by unknown gene.
- CMP-3-deoxy-D-manno-octulosonate + phospho-heptosyl-phospho-heptosyl-heptosyl-kdo2-lipidA => CMP + H+ + kdo-phospho-heptosyl-phospho-heptosyl-heptosyl-kdo2-lipidA in the cytosol. 3-deoxy-D-manno-octulosonic acid transferase III (LPS core biosynthesis), encoded by unknown gene.
- dTDP-L-rhamnose + kdo-phospho-heptosyl-phospho-heptosyl-heptosyl-kdo2-lipidA => dTDP + H+ + inner core oligosaccharide lipid A (E coli) in the cytosol. rhamnosyltransferase I (LPS core biosynthesis), encoded by unknown gene.
- inner core oligosaccharide lipid A (E coli) + UDPglucose => glucosyl-inner core oligosaccharide lipid A + H+ + UDP in the cytosol. glucosyltransferase I (LPS core synthesis), encoded by unknown gene.
- glucosyl-inner core oligosaccharide lipid A + UDPglucose => galactosyl-glucosyl-inner core oligosaccharide lipid A + H+ + UDP in the cytosol. galactosyltransferase I (LPS core synthesis), encoded by unknown gene.
- galactosyl-glucosyl-inner core oligosaccharide lipid A + UDPglucose => glucosyl-galactosyl-glucosyl-inner core oligosaccharide lipid A + H+ + UDP in the cytosol. glucosyltransferase II (LPS core synthesis), encoded by unknown gene.
- glucosyl-galactosyl-glucosyl-inner core oligosaccharide lipid A + UDPglucose => glucosyl-glucosyl-galactosyl-glucosyl-inner core oligosaccharide lipid A + H+ + UDP in the cytosol. glucosyltransferase III (LPS core synthesis), encoded by unknown gene.
- ADP-L-glycero-D-manno-heptose + glucosyl-glucosyl-galactosyl-glucosyl-inner core oligosaccharide lipid A => ADP + core oligosaccharide lipid A + H+ in the cytosol. heptosyltransferase IV (LPS core synthesis) (EC 2.4.1.56), encoded by unknown gene.
- CMP-3-deoxy-D-manno-octulosonate + 2,3,23-Tetrakis(beta-hydroxymyristoyl)-D-glucosaminyl-1,6-beta-D-glucosamine 1,4-bisphosphate => CMP + H+ + KDO-lipid IV(A) in the cytosol. 3-deoxy-D-manno-octulosonic acid transferase (EC 2.4.99.12), encoded by unknown gene.
- Sedoheptulose 7-phosphate <=> D-Glycero-D-manno-heptose 7-phosphate in the cytosol. sedoheptulose 7-phosphate isomerase (reversible), encoded by unknown gene.
- ATP + D-Glycero-D-manno-heptose 7-phosphate => ADP + D-Glycero-D-manno-heptose 1,7-bisphosphate + H+ in the cytosol. D-glycero-D-manno-heptose 7-phosphate kinase, encoded by unknown gene.
- D-Glycero-D-manno-heptose 1,7-bisphosphate + H2O => D-Glycero-D-manno-heptose 1-phosphate + phosphate in the cytosol. D-glycero-D-manno-heptose 1,7-bisphosphate phosphatase, encoded by unknown gene.
- ATP + D-Glycero-D-manno-heptose 1-phosphate + H+ => ADP-D-glycero-D-manno-heptose + Diphosphate in the cytosol. D-glycero-D-manno-hepose 1-phosphate adenyltransferase (EC 2.7.7.70), encoded by unknown gene.
- ADP-D-glycero-D-manno-heptose => ADP-L-glycero-D-manno-heptose in the cytosol. ADP-D-glycero-D-manno-heptose epimerase (EC 5.1.3.20), encoded by unknown gene.
- dTDP-4-dehydro-6-deoxy-L-mannose(2-) + H+ + NADPH <=> dTDP-L-rhamnose + NADP+ in the cytosol. dTDP-4-dehydrorhamnose reductase, reversible, encoded by g.2245.peg.602 or g.2245.peg.602.
- H2O + UDP-3-O-(3-hydroxytetradecanoyl)-N-acetylglucosamine => acetate + UDP-3-O-(3-hydroxytetradecanoyl)-D-glucosamine in the cytosol. UDP-3-O-acetylglucosamine deacetylase (EC 3.5.1.108), encoded by unknown gene.
- (R)-3-Hydroxytetradecanoyl-[acyl-carrier protein] + UDP-3-O-(3-hydroxytetradecanoyl)-D-glucosamine => acyl carrier protein + H+ + UDP-2,3-bis(3-hydroxytetradecanoyl)glucosamine in the cytosol. UDP-3-O-(3-hydroxymyristoyl)glucosamine acyltransferase (EC 2.3.1.191), encoded by unknown gene.
- 2,3-Bis(3-hydroxytetradecanoyl)-beta-D-glucosaminyl 1-phosphate + UDP-2,3-bis(3-hydroxytetradecanoyl)glucosamine => H+ + Lipid A Disaccharide + UDP in the cytosol. Lipid A disaccaride synthase (EC 2.4.1.182), encoded by unknown gene.
- ATP + Lipid A Disaccharide => ADP + H+ + 2,3,23-Tetrakis(beta-hydroxymyristoyl)-D-glucosaminyl-1,6-beta-D-glucosamine 1,4-bisphosphate in the cytosol. Tetraacyldisaccharide 4kinase (EC 2.7.1.130), encoded by unknown gene.
- H2O + UDP-2,3-bis(3-hydroxytetradecanoyl)glucosamine => 2 H+ + 2,3-Bis(3-hydroxytetradecanoyl)-beta-D-glucosaminyl 1-phosphate + UMP in the cytosol. UDP-sugar hydrolase (EC 3.6.1.54), encoded by unknown gene.

Genes: g.2245.peg.503, g.2245.peg.602